Lactobacillus hamsteri DSM 5661 = JCM 6256 (Tjmoutinho/Lactobacillus), a genome-scale metabolic model of Lactobacillus hamsteri DSM 5661 = JCM 6256: subsystems with one or two reactions
The model file names no subsystems; reactions are grouped by the subsystem or pathway that their identifiers have in BiGG, VMH, KEGG or MetaCyc, so a group may be only a fragment of its pathway.

- H2O + NAD + trans-2-Methyl-5-isopropylhexa-2,5-dienal <-> NADH + 2 H+ + trans-2-Methyl-5-isopropylhexa-2,5-dienoic acid in the cytosol. trans-2-Methyl-5-isopropylhexa-2,5-dienal dehydrogenase (EC 1.2.1.-), encoded by 1423754_._3_._peg_._184.
- H2O + NAD + cis-2-Methyl-5-isopropylhexa-2,5-dienal <-> NADH + 2 H+ + cis-2-Methyl-5-isopropylhexa-2,5-dienoic acid in the cytosol. cis-2-Methyl-5-isopropylhexa-2,5-dienal dehydrogenase (EC 1.2.1.-), encoded by 1423754_._3_._peg_._184.
Subsystem: Limonene and pinene degradation

- S-Ribosylhomocysteine -> Homocysteine + 4-5-dihydroxy-2-3-pentanedione in the cytosol. S-ribosylhomocysteine lyase (EC 4.4.1.21), encoded by 1423754_._3_._peg_._388 or 1423754_._3_._peg_._684.
Subsystem: S-adenosyl-L-methionine cycle I

- ATP + D-fructose-6-phosphate <-> ADP + H+ + D-fructose-1,6-bisphosphate in the cytosol. ATP:D-fructose-6-phosphate 1-phosphotransferase (EC 2.7.1.11), encoded by 1423754_._3_._peg_._999 or (1423754_._3_._peg_._1238 or 1423754_._3_._peg_._1239).
- D-fructose-1,6-bisphosphate <-> Glycerone-phosphate + Glyceraldehyde3-phosphate in the cytosol. D-fructose-1,6-bisphosphate D-glyceraldehyde-3-phosphate-lyase (glycerone-phosphate-forming) (EC 4.1.2.13), encoded by 1423754_._3_._peg_._1543.
Subsystem: Methane metabolism

- H2O + PPi -> 2 Phosphate + H+ in the cytosol. diphosphate phosphohydrolase (EC 3.6.1.1), encoded by 1423754_._3_._peg_._1045.
Subsystem: (aminomethyl)phosphonate degradation

- H2O + N-Acetyl-beta-alanine <-> Acetate + beta-Alanine in the cytosol. N-Acetyl-beta-alanine amidohydrolase (EC 3.5.1.21), encoded by 1423754_._3_._peg_._1074.
Subsystem: beta-Alanine metabolism

- CTP + Ciliatine <-> PPi + H+ + CMPciliatine in the cytosol. CTP:ethanolamine-phosphate cytidylyltransferase (EC 2.7.7.14), encoded by 1423754_._3_._peg_._1572.
Subsystem: Phosphonate and phosphinate metabolism

- ATP + Acetate <-> ADP + Acetylphosphate in the cytosol. ATP:acetate phosphotransferase (EC 2.7.2.1, 2.7.2.15), encoded by 1423754_._3_._peg_._112 or 1423754_._3_._peg_._1465.
- Phosphate + Acetyl-CoA <-> CoA + Acetylphosphate in the cytosol. acetyl-CoA:phosphate acetyltransferase (EC 2.3.1.8), encoded by 1423754_._3_._peg_._850.
Subsystem: Taurine and hypotaurine metabolism

- H2O + NAD + beta-Alanopine <-> NADH + Pyruvate + H+ + beta-Alanine in the cytosol. N-(D-1-carboxyethyl)-beta-alanine:NAD+ oxidoreductase (beta-alanine-forming) (EC 1.5.1.26), encoded by 1423754_._3_._peg_._1248 or 1423754_._3_._peg_._1282.
Subsystem: pyruvate fermentation to opines

- NAD + CoA + Acetaldehyde <-> NADH + Acetyl-CoA + H+ in the cytosol. acetaldehyde:NAD+ oxidoreductase (CoA-acetylating) (EC 1.2.1.10), encoded by 1423754_._3_._peg_._726.
Subsystem: Phenylalanine metabolism

- 2 Acetyl-CoA <-> CoA + Acetoacetyl-CoA in the cytosol. Acetyl-CoA:acetyl-CoA C-acetyltransferase (EC 2.3.1.9), encoded by 1423754_._3_._peg_._202 or 1423754_._3_._peg_._202.
- NAD + 1-Alcohol <-> NADH + H+ + RCHO in the cytosol. primary_alcohol:NAD+ oxidoreductase (EC 1.1.1.1, 1.1.1.71), encoded by 1423754_._3_._peg_._224 or 1423754_._3_._peg_._726.
Subsystem: Fatty Acid Degradation

- H2O + 2 H+ + Citrulline <-> CO2 + NH3 + Ornithine in the cytosol. L-Citrulline N5-carbamoyldihydrolase (EC 3.5.1.20), encoded by 1423754_._3_._peg_._1785.
Subsystem: L-proline biosynthesis II (from arginine)

- UDP-N-acetyl-D-mannosamine + Undecaprenyl diphospho N-acetyl-glucosamine <-> UDP + N-Acetyl-beta-D-mannosaminyl-1,4-N-acetyl-D- glucosaminyldiphosphoundecaprenol in the cytosol. UDP-N-acetyl-D-mannosamine:N-acetyl-beta-D-glucosaminyldiphosphoundecaprenol beta-1,4-N-acetylmannosaminyltransferase (EC 2.4.1.187), encoded by 1423754_._3_._peg_._766.
Subsystem: poly(ribitol phosphate) wall teichoic acid biosynthesis I (B. subtilis)

- S-Adenosyl-L-methionine + Cycloartenol <-> S-Adenosyl-homocysteine + H+ + 24-Methylenecycloartanol in the cytosol. rxn07312 (EC 2.1.1.41), encoded by 1423754_._3_._peg_._1247.
- S-Adenosyl-L-methionine + Zymosterol <-> S-Adenosyl-homocysteine + H+ + Fecosterol in the cytosol. S-Adenosyl-L-methionine:zymosterol C-methyltransferase (EC 2.1.1.41), encoded by 1423754_._3_._peg_._1247.
Subsystem: Steroid biosynthesis

- 2 Sucrose <-> D-Glucose + 1F-beta-D-Fructosylsucrose in the cytosol. sucrose:sucrose 1'-beta-D-fructosyltransferase (EC 2.4.1.99), encoded by 1423754_._3_._peg_._768.
Subsystem: fructan biosynthesis

- Glycerol [cytosol] <-> Glycerol [extracellular]. glycerol transport in/out via diffusion reversible, encoded by 1423754_._3_._peg_._5 or 1423754_._3_._peg_._787.
Subsystem: glycerol degradation I

- ATP + Dephospho-CoA <-> Adenine + 2'-(5''-triphosphoribosyl)-3'-dephospho-CoA in the cytosol. ATP:3'-dephospho-CoA 5-triphosphoribosyltransferase (EC 2.4.2.52, 2.7.8.25), encoded by 1423754_._3_._peg_._381.
Subsystem: citrate lyase activation

- L-Arginine + Glyceraldehyde3-phosphate <-> Phosphate + H+ + L-N2-(2-Carboxyethyl)arginine in the cytosol. rxn03762 (EC 2.5.1.66), encoded by 1423754_._3_._peg_._1734.
Subsystem: Clavulanic acid biosynthesis

- ATP + Riboflavin <-> ADP + FMN + H+ in the cytosol. ATP:riboflavin 5'-phosphotransferase (EC 2.7.1.26), encoded by 1423754_._3_._peg_._542 and 1423754_._3_._peg_._542.
- ATP + FMN -> PPi + FAD in the cytosol. ATP:FMN adenylyltransferase (EC 2.7.7.2), encoded by 1423754_._3_._peg_._542 and 1423754_._3_._peg_._542.
Subsystem: Riboflavin metabolism

- Sedoheptulose 1,7-bisphosphate <-> Glycerone-phosphate + D-Erythrose4-phosphate in the cytosol. Sedoheptulose 1,7-bisphosphate D-glyceraldehyde-3-phosphate-lyase (EC 4.1.2.-, 4.1.2.13), encoded by 1423754_._3_._peg_._1543.
- Phosphate + D-fructose-6-phosphate -> H2O + Acetylphosphate + D-Erythrose4-phosphate in the cytosol. D-fructose-6-phosphate D-erythrose-4-phosphate-lyase (adding phosphate; acetyl-phosphate-forming) (EC 4.1.2.22), encoded by 1423754_._3_._peg_._125.
Subsystem: Carbon fixation in photosynthetic organisms

- H2O + Anserine <-> beta-Alanine + 1-Methylhistidine in the cytosol. beta-Alanyl-N(pai)-methyl-L-histidine hydrolase (EC 3.4.13.20, 3.4.13.5), encoded by 1423754_._3_._peg_._450.
- L-Glutamate + 5-Formiminotetrahydrofolate <-> Tetrahydrofolate + N-Formimino-L-glutamate in the cytosol. 5-Formiminotetrahydrofolate:L-glutamate N-formiminotransferase (EC 2.1.2.5), encoded by 1423754_._3_._peg_._1112.
Subsystem: Histidine metabolism

- H2O + Acetyl-CoA + Acetoacetyl-CoA -> CoA + H+ + HMG-CoA in the cytosol. acetyl-CoA:acetoacetyl-CoA C-acetyltransferase (thioester-hydrolysing, carboxymethyl-forming) (EC 2.3.3.10, 4.1.3.5), encoded by 1423754_._3_._peg_._200.
Subsystem: Synthesis and degradation of ketone bodies

- CMP + 2 H+ + Plasmenylethanolamine <-> CDPethanolamine + 1-Alkenyl-2-acylglycerol in the cytosol. rxn07261 (EC 2.7.8.1), encoded by 1423754_._3_._peg_._345.
- CDPethanolamine + 1-Alkyl-2-acylglycerol <-> CMP + 2 H+ + 1-Alkyl-2-acylglycerophosphoethanolamine in the cytosol. CDPethanolamine:1-alkyl-2-acylglycerol ethanolaminephosphotransferase (EC 2.7.8.1), encoded by 1423754_._3_._peg_._345.
Subsystem: Ether lipid metabolism

- UDP-galactose + Undecaprenylphosphate <-> UMP + alpha-D-Galactosyl-diphosphoundecaprenol in the cytosol. UDP galactose:undecaprenyl-phosphate galactose phosphotransferase (EC 2.7.8.6), encoded by 1423754_._3_._peg_._944.
Subsystem: succinoglycan biosynthesis

- H2O + NAD + 1-Hydroxy-2-naphthaldehyde <-> NADH + 2 H+ + 1-Hydroxy-2-naphthoate in the cytosol. rxn03921 (EC 1.2.1.-), encoded by 1423754_._3_._peg_._184.
- H2O + NAD + o-Formylbenzoic acid <-> NADH + 2 H+ + Phthalate in the cytosol. 2-formylbenzoate:NAD+ oxidoreductase (EC 1.2.1.78), encoded by 1423754_._3_._peg_._184.
Subsystem: Polycyclic aromatic hydrocarbon degradation

- 2-Oxo-6-aminocaproate -> H2O + H+ + delta1-Piperideine-2-carboxylate in the cytosol. 6-Amino-2-oxohexanoate cyclation, no gene assigned.
- H2O + NADP + Lysopine <-> NADPH + Pyruvate + L-Lysine + H+ in the cytosol. N2-(D-1-carboxylethyl)-L-lysine:NADP+ oxidoreductase (L-lysine-forming) (EC 1.5.1.16), encoded by 1423754_._3_._peg_._138.
Subsystem: Lysine degradation

- S-Adenosyl-L-methionine + Apigenin <-> S-Adenosyl-homocysteine + H+ + Acacetin in the cytosol. S-Adenosyl-L-methionine:5,7,4'-trihydroxyflavone 4'-O-methyltransferase (EC 2.1.1.75), encoded by 1423754_._3_._peg_._521.
Subsystem: Flavone and flavonol biosynthesis

- ACTN <-> (S)-Acetoin in the cytosol. (R)-Acetoin racemase (EC 5.1.2.4), encoded by 1423754_._3_._peg_._1107.
Subsystem: Butanoate metabolism

- ATP + Streptomycin <-> ADP + Streptomycin 6-phosphate in the cytosol. ATP:streptomycin 6-phosphotransferase (EC 2.7.1.72), encoded by 1423754_._3_._peg_._1238 or 1423754_._3_._peg_._1239.
Subsystem: Streptomycin biosynthesis

- Isopentenyldiphosphate + Farnesyldiphosphate -> PPi + H+ + trans,trans,cis-Geranylgeranyl diphosphate in the cytosol. Farnesyl diphosphate:Isopentenyl diphosphate farnesyl cistransferase (EC 2.5.1.-), encoded by 1423754_._3_._peg_._530.
Subsystem: rubber biosynthesis

- H2O + NADP + Nitrite <-> NADPH + H+ + Nitrate in the cytosol. nitrite:NADP+ oxidoreductase (EC 1.7.1.2, 1.7.1.3), encoded by 1423754_._3_._peg_._1207.
Subsystem: Nitrogen metabolism

- DMAPP + Leachianone G <-> PPi + H+ + Sophoraflavanone G in the cytosol. dimethylallyl-diphosphate:leachianone-G 2''-dimethylallyltransferase (EC 2.5.1.71), encoded by 1423754_._3_._peg_._702.
Subsystem: sophoraflavanone G biosynthesis

- Phosphoenolpyruvate + Glycerone <-> Pyruvate + Glycerone-phosphate in the cytosol. Phosphoenolpyruvate:glycerone phosphotransferase (EC 2.7.1.121), encoded by 1423754_._3_._peg_._6 or 1423754_._3_._peg_._6 or 1423754_._3_._peg_._7 or 1423754_._3_._peg_._8.
Subsystem: glycerol degradation V

- NAD + 6-Phospho-D-gluconate <-> NADH + CO2 + D-Ribulose5-phosphate in the cytosol. rxn11040 (EC 1.1.1.343, 1.1.1.44), encoded by 1423754_._3_._peg_._638.
Subsystem: heterolactic fermentation

- H2O + NADP + 5-(2'-Formylethyl)-4,6-dihydroxypicolinate <-> NADPH + 2 H+ + 5-(2'-Carboxyethyl)-4,6-dihydroxypicolinate in the cytosol. rxn03366 (EC 1.2.1.-), encoded by 1423754_._3_._peg_._184.
- H2O + NAD + 5-(2'-Formylethyl)-4,6-dihydroxypicolinate <-> NADH + 2 H+ + 5-(2'-Carboxyethyl)-4,6-dihydroxypicolinate in the cytosol. rxn03365 (EC 1.2.1.-), encoded by 1423754_._3_._peg_._184.
Subsystem: Tryptophan metabolism

- ADP [cytosol] + Phosphate [cytosol] + 4 H+ [extracellular] <-> H2O [cytosol] + ATP [cytosol] + 3 H+ [cytosol]. F(1)-ATPase (EC 3.6.3.14, 7.1.2.2), encoded by 1423754_._3_._peg_._373 and 1423754_._3_._peg_._374 and 1423754_._3_._peg_._375 and 1423754_._3_._peg_._376 and 1423754_._3_._peg_._377.
Subsystem: ATP biosynthesis

- L-Alanine <-> D-Alanine in the cytosol. alanine racemase (EC 5.1.1.1), encoded by 1423754_._3_._peg_._1711 or 1423754_._3_._peg_._935.
- ATP + 2 D-Alanine -> ADP + Phosphate + H+ + Ala-Ala in the cytosol. D-AlanineD-Alanine ligase (ADP-forming) (EC 6.3.2.4), no gene assigned.
Subsystem: D-Alanine metabolism

- L-Malate <-> H2O + Fumarate in the cytosol. (S)-malate hydro-lyase (fumarate-forming) (EC 4.2.1.2), encoded by 1423754_._3_._peg_._415.
Subsystem: Citrate cycle (TCA cycle)

- CTP + KDO -> PPi + H+ + CMP-KDO in the cytosol. CTP:3-deoxy-D-manno-octulosonate cytidylyltransferase (EC 2.7.7.38), encoded by 1423754_._3_._peg_._531.
Subsystem: Lipopolysaccharide biosynthesis

- D-Lactate + Ubiquinone-8 -> Pyruvate + Ubiquinol-8 in the cytosol. D-lactate dehydrogenase (EC 1.1.-.-, 1.1.2.4, 1.1.5.-), encoded by 1423754_._3_._peg_._687.
Subsystem: superpathway of methylglyoxal degradation

- NADH + H+ + Ubiquinone-8 -> NAD + Ubiquinol-8 in the cytosol. dihydronicotinamide adenine dinucleotide-coenzyme Q reductase (EC 1.6.5.2, 1.6.5.3, 1.6.5.9), encoded by 1423754_._3_._peg_._1322 or 1423754_._3_._peg_._403.
Subsystem: aerobic respiration I (cytochrome c)

- H2O + 2'-Hydroxybiphenyl-2-sulfinate <-> Sulfite + 2-Biphenylol in the cytosol. 2'-hydroxybiphenyl-2-sulfinate sulfohydrolase (EC 3.13.1.3), encoded by 1423754_._3_._peg_._1194.
Subsystem: dibenzothiophene desulfurization

- H2O + 3-Ketolactose <-> beta-D-Glucose + 3-Keto-beta-D-galactose in the cytosol. 3-Ketolactose galactohydrolase (EC 3.2.1.23), encoded by 1423754_._3_._peg_._1244.
Subsystem: lactose degradation II

- Violaxanthin <-> Neoxanthin in the cytosol. violaxanthin-neoxanthin isomerase (epoxide-opening) (EC 5.3.99.9), encoded by 1423754_._3_._peg_._1648 or 1423754_._3_._peg_._175.
- 9'-cis-Neoxanthin <-> 9-cis-Violaxanthin in the cytosol. violaxanthin-neoxanthin isomerase (epoxide-opening) (EC 5.3.99.9), encoded by 1423754_._3_._peg_._1648 or 1423754_._3_._peg_._175.
Subsystem: Carotenoid biosynthesis

- (Z)-Phenylacetaldehyde oxime <-> H2O + Benzyl cyanide in the cytosol. (Z)-phenylacetaldehyde-oxime hydro-lyase (EC 4.99.1.7), encoded by 1423754_._3_._peg_._1711.
Subsystem: Cyanoamino acid metabolism

- Acetyl-CoA + Propionyl-CoA <-> CoA + 2-Methylacetoacetyl-CoA in the cytosol. acetyl-CoA:propanoyl-CoA 2-C-acetyltransferase (EC 2.3.1.16, 2.3.1.9), encoded by 1423754_._3_._peg_._202.
- H2O + NAD + L-Leucine -> NADH + NH3 + H+ + 4MOP in the cytosol. L-leucine:NAD+ oxidoreductase(deaminating) (EC 1.4.1.9), no gene assigned.
Subsystem: Valine, leucine and isoleucine degradation

- NADH + H+ + Chloral hydrate <-> H2O + NAD + Trichloroethanol in the cytosol. Trichloroethanol:NAD+ oxidoreductase (EC 1.1.1.1), encoded by 1423754_._3_._peg_._224 or 1423754_._3_._peg_._726.
Subsystem: Metabolism of xenobiotics by cytochrome P450

- Phosphate + H+ + GDP-L-galactose <-> GDP + L-Galactose 1-phosphate in the cytosol. rxn07493 (EC 2.7.7.-, 2.7.7.69), encoded by 1423754_._3_._peg_._1025.
Subsystem: Ascorbate and aldarate metabolism

- CMP-N-acetylneuraminate + GM3 <-> CMP + H+ + GD3 in the cytosol. CMP-N-acetylneuraminate:alpha-N-acetylneuraminyl-2,3-beta-D-galactoside alpha-2,8-N-acetylneuraminyltransferase (EC 2.4.99.8), encoded by 1423754_._3_._peg_._1118.
- H2O + GM1 <-> Galactose + GM2 in the cytosol. D-Galactosyl-N-acetyl-D-galactosaminyl-(N-acetylneuraminyl)-D- galactosyl-D-glucosylceramide galactohydrolase (EC 3.2.1.23), encoded by 1423754_._3_._peg_._1244.
Subsystem: Glycosphingolipid biosynthesis - ganglio series

- H+ + 4-Carboxymuconolactone -> CO2 + 3-oxoadipate-enol-lactone in the cytosol. 4-Carboxymuconolactone carboxy-lyase (EC 4.1.1.44), encoded by 1423754_._3_._peg_._727.
- H2O + NADP + CO2 + Quinol -> NADPH + O2 + 2 H+ + 4-Hydroxybenzoate in the cytosol. 4-hydroxybenzoate,NADPH:oxygen oxidoreductase (1-hydroxylating, decarboxylating) (EC 1.14.13.64), no gene assigned.
Subsystem: Benzoate degradation

- NADPH + H+ + N2-Acetyl-L-aminoadipyl-delta-phosphate -> NADP + Phosphate + N2-Acetyl-L-aminoadipate semialdehyde in the cytosol. rxn04658 (EC 1.2.1.-), encoded by 1423754_._3_._peg_._184.
Subsystem: L-lysine biosynthesis V

- NAD + Glycerol <-> NADH + H+ + D-Glyceraldehyde in the cytosol. Glycerol:NAD+ oxidoreductase (EC 1.1.1.-, 1.1.1.1, 1.1.1.21), encoded by 1423754_._3_._peg_._224 or 1423754_._3_._peg_._726.
Subsystem: Glycerolipid metabolism

- H2O + H+ + 5'-Deoxy-5-fluorocytidine <-> NH3 + Doxifluridine in the cytosol. 5'-deoxy-5-fluorocytidine aminohydrolase (EC 3.5.4.5), encoded by 1423754_._3_._peg_._1121.
Subsystem: Drug metabolism - other enzymes

- CO2 + 2-Oxobutyrate <-> H+ + Methyloxaloacetate in the cytosol. methyloxaloacetate carboxy-lyase (2-oxobutanoate-forming) (EC 4.1.1.3), encoded by 1423754_._3_._peg_._1498.
Subsystem: C5-Branched dibasic acid metabolism

- O2 + 2 p-hydroxyphenylpyruvate <-> 2 CO2 + 2 4-Hydroxyphenylacetate in the cytosol. 4-Hydroxyphenylpyruvate:oxygen oxidoreductase (decarboxylating) (EC 1.2.3.13), encoded by 1423754_._3_._peg_._637.
- NAD + 3,4-Dihydroxyphenylethyleneglycol <-> NADH + H+ + 3,4-Dihydroxymandelaldehyde in the cytosol. 3,4-Dihydroxyphenylethyleneglycol:NAD+ oxidoreductase (EC 1.1.1.1), encoded by 1423754_._3_._peg_._224 or 1423754_._3_._peg_._726.
Subsystem: Tyrosine metabolism

- ATP + Sedoheptulose7-phosphate <-> ADP + H+ + Sedoheptulose 1,7-bisphosphate in the cytosol. ATP:Sedoheptulose 7-phosphate 1-phosphotransferase (EC 2.7.1.11), encoded by 1423754_._3_._peg_._999 or (1423754_._3_._peg_._1238 or 1423754_._3_._peg_._1239).
Subsystem: sedoheptulose bisphosphate bypass

- NADP + D-glucose-6-phosphate <-> NADPH + H+ + 6-phospho-D-glucono-1-5-lactone in the cytosol. D-glucose-6-phosphate:NADP+ 1-oxidoreductase (EC 1.1.1.363, 1.1.1.49), encoded by 1423754_._3_._peg_._1590.
Subsystem: pentose phosphate pathway (oxidative branch) I

- ATP + L-Glutamate + Dihydropteroate -> ADP + Phosphate + H+ + Dihydrofolate in the cytosol. 7,8-dihydropteroate:L-glutamate ligase (ADP-forming) (EC 6.3.2.12, 6.3.2.17), encoded by 1423754_._3_._peg_._357 and 1423754_._3_._peg_._357.
- ATP + L-Glutamate + Tetrahydrofolate -> ADP + Phosphate + H+ + THF-L-glutamate in the cytosol. Tetrahydrofolate:L-glutamate gamma-ligase (ADP-forming) (EC 6.3.2.17), encoded by 1423754_._3_._peg_._357 and 1423754_._3_._peg_._357.
Subsystem: Folate biosynthesis

- D-Arabinonate <-> H2O + 2-Dehydro-3-deoxy-D-xylonate in the cytosol. D-Arabinonate hydro-lyase (EC 4.2.1.5), encoded by 1423754_._3_._peg_._1383 or 1423754_._3_._peg_._792.
Subsystem: superpathway of pentose and pentitol degradation

- NAD + CoA + 3MOP -> NADH + CO2 + 2-Methylbutyryl-CoA in the cytosol. (S)-3-methyl-2-oxopentanoate:NAD+ 2-oxidoreductase (CoA-methylbutanoylating) (EC 1.2.1.-, 1.2.1.25), no gene assigned.
Subsystem: L-isoleucine degradation I

- 1-4-Dihydroxy-2-naphthoate + Farnesylfarnesylgeraniol -> CO2 + PPi + 2-Demethylmenaquinol 8 in the cytosol. 1,4-dihydroxy-2-naphthoate octaprenyltransferase (EC 2.5.1.74), no gene assigned.
- S-Adenosyl-L-methionine + 2-Demethylmenaquinol 8 -> S-Adenosyl-homocysteine + H+ + Menaquinol 8 in the cytosol. S-adenosylmethione:2-demthylmenaquinole methyltransferase (menaquinone 8) (EC 2.1.1.163), no gene assigned.
Subsystem: superpathway of chorismate metabolism

- H2O + NAD + L-Isoleucine -> NADH + NH3 + H+ + 3MOP in the cytosol. L-Isoleucine:NAD+ oxidoreductase(deaminating) (EC 1.4.1.9), no gene assigned.
Subsystem: Valine, leucine and isoleucine biosynthesis

- CoA + CO2 + Acetoacetyl-ACP -> Acetyl-CoA + Malonyl-acyl-carrierprotein- in the cytosol. FabH (EC 2.3.1.180), no gene assigned.
- ocdca + ACP -> H2O + Octadecanoyl-ACP in the cytosol. fatty-acyl-ACP hydrolase (EC 3.1.2.14), no gene assigned.
Subsystem: Fatty acid biosynthesis

- NAD + CoA + 4MOP -> NADH + CO2 + Isovaleryl-CoA in the cytosol. 4-methyl-2-oxopentanoate:NAD+ oxidoreductase (CoA-mehtylpropanoylating) (EC 1.2.1.25), no gene assigned.
Subsystem: L-leucine degradation I

- UDP-N-acetylglucosamine + Undecaprenylphosphate -> UMP + Undecaprenyl diphospho N-acetyl-glucosamine in the cytosol. UDP-N-acetyl-D-glucosamine:undecaprenyl-phosphate N-acetyl-D-glucosamine phosphotransferase (EC 2.7.8.33), no gene assigned.
Subsystem: enterobacterial common antigen biosynthesis